Murein Biosynthesis in an organism or community that the file does not name
Subsystem of iUMN146_1321 (pascalaldo/bigg_models_data), a genome-scale metabolic model of an organism or community that the file does not name. It holds 16 reactions and 11 genes.
The model file names no subsystems; reactions are grouped by the subsystem or pathway that their identifiers have in BiGG, VMH, KEGG or MetaCyc, so a group may be only a fragment of its pathway.

1. murein polymerizing transglycosylase (MPTG)
   2 Undecaprenyl-diphospho-N-acetylmuramoyl-(N-acetylglucosamine)-L-ala-D-glu-meso-2,6-diaminopimeloyl-D-ala-D-ala [cytosol] → 2 H+ [cytosol] + two linked disacharide pentapeptide murein units (uncrosslinked, middle of chain) [periplasm] + 2 Undecaprenyl diphosphate [cytosol]
   Genes: (UM146_17035 and UM146_11980) or (UM146_23555 and UM146_11980) or (UM146_11980 and pbpC)

2. murein crosslinking transpeptidase 1A:(A2pm->D-ala) (periplasm) (MCTP1App)
   two linked disacharide pentapeptide murein units (uncrosslinked, middle of chain) → D-Alanine + two disacharide linked murein units, pentapeptide crosslinked tetrapeptide (A2pm->D-ala) (middle of chain)  (periplasm)
   Genes: UM146_23205 or UM146_14340 or UM146_23555 or UM146_17035

3. murein D,D-carboxypeptidase (murein5px4p) (periplasm) (MDDCP1pp), EC 3.4.16.4
   H2O + two disacharide linked murein units, pentapeptide crosslinked tetrapeptide (A2pm->D-ala) (middle of chain) → D-Alanine + two disacharide linked murein units, tetrapeptide corsslinked tetrapeptide (A2pm->D-ala) (middle of chain)  (periplasm)
   Genes: UM146_14355 or UM146_00470 or UM146_13455 or UM146_06735

4. murein L,D-carboxypeptidase (murein5px4p) (periplasm) (MLDCP1App), EC 3.4.17.13
   H2O + two disacharide linked murein units, pentapeptide crosslinked tetrapeptide (A2pm->D-ala) (middle of chain) → D-Alanyl-D-alanine + two disacharide linked murein units, tripeptide crosslinked tetrapeptide (A2pm->D-ala) (middle of chain)  (periplasm)

5. murein crosslinking transpeptidase 1B:(A2pm->A2pm) (periplasm) (MCTP1Bpp)
   two linked disacharide pentapeptide murein units (uncrosslinked, middle of chain) → D-Alanyl-D-alanine + two disacharide linked murein units, pentapeptide corsslinked tripeptide (A2pm->A2pm) (middle of chain)  (periplasm)
   Genes: UM146_23555 or UM146_17035

6. murein L,D-carboxypeptidase (murein5px3p) (periplasm) (MLDCP3App), EC 3.4.17.13
   H2O + two disacharide linked murein units, pentapeptide corsslinked tripeptide (A2pm->A2pm) (middle of chain) → D-Alanyl-D-alanine + two disacharide linked murein units, tripeptide crosslinked tripeptide (A2pm->A2pm) (middle of chain)  (periplasm)

7. murein D,D-carboxypeptidase (murein5p5p) (periplasm) (MDDCP3pp), EC 3.4.16.4
   H2O + two linked disacharide pentapeptide murein units (uncrosslinked, middle of chain) → D-Alanine + two linked disacharide pentapeptide and tetrapeptide murein units (uncrosslinked, middle of chain)  (periplasm)
   Genes: UM146_14355 or UM146_00470 or UM146_13455 or UM146_06735

8. murein D,D-carboxypeptidase (murein5p4p) (periplasm) (MDDCP4pp), EC 3.4.16.4
   H2O + two linked disacharide pentapeptide and tetrapeptide murein units (uncrosslinked, middle of chain) → D-Alanine + two linked disacharide tetrapeptide murein units (uncrosslinked, middle of chain)  (periplasm)
   Genes: UM146_14355 or UM146_00470 or UM146_13455 or UM146_06735

9. murein L,D-carboxypeptidase (murein4p4p) (periplasm) (MLDCP1Bpp), EC 3.4.17.13
   H2O + two linked disacharide tetrapeptide murein units (uncrosslinked, middle of chain) → D-Alanine + two linked disacharide tetrapeptide and tripeptide murein units (uncrosslinked, middle of chain)  (periplasm)

10. murein L,D-carboxypeptidase (murein4p3p) (periplasm) (MLDCP2Bpp), EC 3.4.17.13
   H2O + two linked disacharide tetrapeptide and tripeptide murein units (uncrosslinked, middle of chain) → D-Alanine + two linked disacharide tripeptide murein units (uncrosslinked, middle of chain)  (periplasm)

11. murein L,D-carboxypeptidase (murein5p5p) (periplasm) (MLDCP2App), EC 3.4.17.13
   H2O + two linked disacharide pentapeptide murein units (uncrosslinked, middle of chain) → D-Alanyl-D-alanine + two linked disacharide pentapeptide and tripeptide murein units (uncrosslinked, middle of chain)  (periplasm)

12. murein D,D-carboxypeptidase (murein5p3p) (periplasm) (MDDCP5pp), EC 3.4.16.4
   H2O + two linked disacharide pentapeptide and tripeptide murein units (uncrosslinked, middle of chain) → D-Alanine + two linked disacharide tetrapeptide and tripeptide murein units (uncrosslinked, middle of chain)  (periplasm)
   Genes: UM146_14355 or UM146_00470 or UM146_13455 or UM146_06735

13. murein polymerizing transglycosylase 2 (three linked units) (MPTG2)
   two linked disacharide pentapeptide murein units (uncrosslinked, middle of chain) [periplasm] + Undecaprenyl-diphospho-N-acetylmuramoyl-(N-acetylglucosamine)-L-ala-D-glu-meso-2,6-diaminopimeloyl-D-ala-D-ala [cytosol] → H+ [cytosol] + three linked disacharide pentapeptide murein units (uncrosslinked, middle of chain) [periplasm] + Undecaprenyl diphosphate [cytosol]
   Genes: (UM146_17035 and UM146_11980) or (UM146_23555 and UM146_11980) or (UM146_11980 and pbpC)

14. murein crosslinking transpeptidase 1A:(A2pm->D-ala) (periplasm) (MCTP2App)
   three linked disacharide pentapeptide murein units (uncrosslinked, middle of chain) → 2 D-Alanine + three disacharide linked murein units (pentapeptide crosslinked tetrapeptide (A2pm->D-ala) tetrapeptide corsslinked tetrapeptide (A2pm->D-ala)) (middle of chain)  (periplasm)
   Genes: UM146_23205 or UM146_14340 or UM146_17035 or UM146_23555

15. murein D,D-carboxypeptidase (murein5px4px4p) (periplasm) (MDDCP2pp), EC 3.4.16.4
   H2O + three disacharide linked murein units (pentapeptide crosslinked tetrapeptide (A2pm->D-ala) tetrapeptide corsslinked tetrapeptide (A2pm->D-ala)) (middle of chain) → D-Alanine + three disacharide linked murein units (tetrapeptide crosslinked tetrapeptide (A2pm->D-ala) & tetrapeptide corsslinked tetrapeptide (A2pm->D-ala)) (middle of chain)  (periplasm)
   Genes: UM146_14355 or UM146_00470 or UM146_13455 or UM146_06735

16. N-Acetylneuraminate pyruvate-lyase (ACNPLYS), EC 2.5.1.56
   N-Acetyl-D-mannosamine + H2O + Phosphoenolpyruvate → N-Acetylneuraminate + Phosphate  (cytosol)
   Genes: neuB